One subsystem of EMBL GEMs Corynebacterium falsenii 355 CFAL, a genome-scale metabolic model of Corynebacterium falsenii 355 CFAL: 5 reactions and 6 genes.
The model file names no subsystems; reactions are grouped by the subsystem or pathway that their identifiers have in BiGG, VMH, KEGG or MetaCyc, so a group may be only a fragment of its pathway.

1. Isocitrate lyase, EC 4.1.3.1
   Isocitrate → Glyoxylate + Succinate  (cytosol)
   Genes: WP_048738753.1

2. Malate synthase, EC 2.3.3.9
   Acetyl-CoA + Glyoxylate + H2O → CoA + H+ + L-Malate  (cytosol)
   Genes: WP_048738752.1

3. Inorganic diphosphatase, EC 3.6.1.1
   H2O + Diphosphate → H+ + 2 Phosphate  (cytosol)
   Genes: WP_048737628.1 or WP_048738421.1 or WP_082150187.1

4. Inorganic triphosphatase, EC 3.6.1.25
   H2O + Inorganic triphosphate → H+ + Phosphate + Diphosphate  (cytosol)
   Genes: WP_082150187.1

5. Phosphoenolpyruvate carboxykinase, EC 4.1.1.49
   ATP + Oxaloacetate → ADP + CO2 + Phosphoenolpyruvate  (cytosol)
   Genes: WP_048737085.1

Subsystem: Anaplerotic Reactions